One subsystem of Path2Models BMID000000141117, a genome-scale metabolic model of Xanthomonas campestris pv. campestris (strain B100): 62 reactions and 75 genes.
The model assigns no subsystems; reactions are grouped by the KEGG pathway of their KEGG reaction, so a group may be only a fragment of its pathway. Arrows are two-way because the pipeline did not curate directions.

1. ATP:UMP phosphotransferase, EC 2.7.4.14, 2.7.4.22, 2.7.4.25, 2.7.4.4
   UDP + ADP <=> ATP + UMP(2-)  (intracellular)
   Genes: xccb100_2925 or xccb100_1985 or MetaCyc_GHW4_2022_MONOMER or MetaCyc_GHW4_2987_MONOMER
   KEGG R00158

2. UMP:diphosphate phospho-alpha-D-ribosyltransferase, EC 2.4.2.9
   uracil + 5-phosphoribosyl diphosphate <=> diphosphate(3-) + UMP(2-)  (intracellular)
   Genes: xccb100_1786 or MetaCyc_GHW4_1820_MONOMER
   KEGG R00966

3. Orotidine-5'-phosphate:diphosphate phospho-alpha-D-ribosyl-transferase, EC 2.4.2.10
   orotate + 5-phosphoribosyl diphosphate <=> diphosphate(3-) + orotidine 5'-phosphate(3-)  (intracellular)
   Genes: xccb100_4031 or MetaCyc_GHW4_4124_MONOMER
   KEGG R01870

4. orotidine-5'-phosphate carboxy-lyase (UMP-forming), EC 4.1.1.23
   H(+) + orotidine 5'-phosphate(3-) <=> CO(2) + UMP(2-)  (intracellular)
   Genes: xccb100_4346 or MetaCyc_GHW4_4444_MONOMER
   KEGG R00965

5. Uridine 5'-monophosphate phosphohydrolase, EC 3.1.3.1, 3.1.3.2, 3.1.3.25, 3.1.3.31, 3.1.3.5, 3.1.4.16
   H2O + UMP(2-) <=> uridine + phosphate  (intracellular)
   Genes: xccb100_2553 or xccb100_2713
   KEGG R00963

6. GTP:uridine 5'-phosphotransferase, EC 2.7.1.48
   H(+) + uridine + GTP <=> H(+) + GDP(2-) + UMP(2-)  (intracellular)
   KEGG R00968

7. GTP:cytidine 5'-phosphotransferase, EC 2.7.1.-, 2.7.1.48
   H(+) + cytidine + GTP <=> H(+) + GDP(2-) + CMP  (intracellular)
   KEGG R00517

8. UDP-glucose glucophosphohydrolase, EC 3.6.1.45, 3.6.1.8, 3.6.1.9
   H2O + UDP-D-glucose(2-) <=> 2 H(+) + UMP(2-) + alpha-D-glucose 1-phosphate(2-)  (intracellular)
   Genes: xccb100_1272
   KEGG R00287

9. Uridine triphosphate pyrophosphohydrolase, EC 3.1.3.31, 3.1.4.1, 3.6.1.19, 3.6.1.23, 3.6.1.8, 3.6.1.9
   H(+) + diphosphate(3-) + UMP(2-) <=> UTP (3-) + H2O  (intracellular)
   Genes: xccb100_1272 or xccb100_0931
   KEGG R00662

10. UTP:RNA uridylyltransferase, EC 2.7.7.48, 2.7.7.52, 2.7.7.6
   diphosphate(3-) + A 3'-phosphopolynucleotide <=> UTP (3-) + A 3'-phosphopolynucleotide  (intracellular)
   Genes: xccb100_0936 or xccb100_3435 or xccb100_3465 or xccb100_3466
   KEGG R00443

11. polyribonucleotide:phosphate uridylyltransferase, EC 2.7.7.8
   UDP + A 3'-phosphopolynucleotide <=> A 3'-phosphopolynucleotide + phosphate  (intracellular)
   Genes: xccb100_1653
   KEGG R00438

12. CTP:RNA cytidylyltransferase (DNA-directed), EC 2.7.7.48, 2.7.7.6
   A 3'-phosphopolynucleotide + CTP(3-) <=> diphosphate(3-) + A 3'-phosphopolynucleotide  (intracellular)
   Genes: xccb100_0936 or xccb100_3435 or xccb100_3465 or xccb100_3466
   KEGG R00442

13. polyribonucleotide:phosphate cytidylyltransferase, EC 2.7.7.8
   CDP + A 3'-phosphopolynucleotide <=> A 3'-phosphopolynucleotide + phosphate  (intracellular)
   Genes: xccb100_1653
   KEGG R00440

14. Deoxycytidine triphosphate:DNA deoxynucleotidyltransferase (DNA-directed), EC 2.7.7.7
   diphosphate(3-) + DNA <=> dCTP(3-) + DNA  (intracellular)
   Genes: xccb100_0002 or xccb100_1543 or xccb100_2938 or xccb100_3335 or xccb100_3359 or xccb100_3370 or xccb100_3706 or xccb100_4213
   KEGG R00377

15. ATP:dCDP phosphotransferase, EC 2.7.4.6
   H(+) + ATP + dCDP <=> dCTP(3-) + ADP  (intracellular)
   Genes: xccb100_2280 or MetaCyc_GHW4_2327_MONOMER
   KEGG R02326

16. dCTP aminohydrolase, EC 3.5.4.13, 3.5.4.14
   H(+) + H2O + dCTP(3-) <=> NH4(+) + dUTP(3-)  (intracellular)
   Genes: xccb100_1591 or MetaCyc_GHW4_1617_MONOMER
   KEGG R02325

17. dUTP nucleotidohydrolase, EC 3.6.1.19, 3.6.1.23
   H2O + dUTP(3-) <=> H(+) + diphosphate(3-) + dUMP  (intracellular)
   Genes: xccb100_4042 or xccb100_0931 or MetaCyc_GHW4_4135_MONOMER
   KEGG R02100

18. ATP:dUMP phosphotransferase, EC 2.7.4.14, 2.7.4.22, 2.7.4.25, 2.7.4.4, 2.7.4.9, 2.7.4.-
   dUDP + ADP <=> dUMP + ATP  (intracellular)
   Genes: xccb100_4118
   KEGG R02098

19. ATP:deoxyuridine 5'-phosphotransferase, EC 2.7.1.21, 2.7.1.76
   H(+) + dUMP + ADP <=> ATP + 2'-deoxyuridine  (intracellular)
   Genes: xccb100_4360 or MetaCyc_GHW4_4458_MONOMER
   KEGG R02099

20. deoxyuridine:orthophosphate 2-deoxy-D-ribosyltransferase, EC 2.4.2.1, 2.4.2.2, 2.4.2.23, 2.4.2.4
   2'-deoxyuridine + phosphate <=> uracil + 2-deoxy-alpha-D-ribose 1-phosphate(2-)  (intracellular)
   KEGG R02484

21. thymidine:phosphate deoxy-alpha-D-ribosyltransferase, EC 2.4.2.2, 2.4.2.4
   thymidine + phosphate <=> thymine + 2-deoxy-alpha-D-ribose 1-phosphate(2-)  (intracellular)
   KEGG R01570

22. 5-Methylcytosine aminohydrolase, EC 3.5.4.1
   H(+) + H2O + 5-methylcytosine <=> NH4(+) + thymine  (intracellular)
   Genes: xccb100_0705
   KEGG R01411

23. CTP aminohydrolase, EC 3.5.4.13
   H(+) + H2O + CTP(3-) <=> UTP (3-) + NH4(+)  (intracellular)
   Genes: xccb100_1591
   KEGG R00568

24. UTP:ammonia ligase (ADP-forming), EC 6.3.4.2
   2 H(+) + CTP(3-) + ADP + phosphate <=> UTP (3-) + NH4(+) + ATP  (intracellular)
   Genes: xccb100_2562
   KEGG R00571

25. Cytosine aminohydrolase, EC 3.5.4.1
   H(+) + H2O + cytosine <=> NH4(+) + uracil  (intracellular)
   Genes: xccb100_0705 or MetaCyc_GHW4_719_MONOMER
   KEGG R00974

26. Deoxycytidine aminohydrolase, EC 3.5.4.14, 3.5.4.5
   H(+) + H2O + 2'-deoxycytidine <=> NH4(+) + 2'-deoxyuridine  (intracellular)
   KEGG R02485

27. Cytidine aminohydrolase, EC 3.5.4.5
   H(+) + H2O + cytidine <=> NH4(+) + uridine  (intracellular)
   KEGG R01878

28. Uridine:phosphate alpha-D-ribosyltransferase, EC 2.4.2.2, 2.4.2.3
   uridine + phosphate <=> uracil + alpha-D-ribose 1-phosphate(2-)  (intracellular)
   KEGG R01876

29. uracil hydro-lyase (adding D-ribose 5-phosphate;pseudouridine-5'-phosphate-forming), EC 3.2.-.-, 4.2.1.70
   H2O + pseudouridine 5'-phosphate(2-) <=> uracil + D-ribose 5-phosphate  (intracellular)
   Genes: MetaCyc_GHW4_4511_MONOMER or MetaCyc_GHW4_250_MONOMER or MetaCyc_GHW4_301_MONOMER or MetaCyc_GHW4_1127_MONOMER or MetaCyc_GHW4_1224_MONOMER or MetaCyc_GHW4_1547_MONOMER or MetaCyc_GHW4_1642_MONOMER or MetaCyc_GHW4_1679_MONOMER or MetaCyc_GHW4_2434_MONOMER or MetaCyc_GHW4_2613_MONOMER or MetaCyc_GHW4_3494_MONOMER or MetaCyc_GHW4_3911_MONOMER
   KEGG R01055

30. ATP:uridine 5'-phosphotransferase, EC 2.7.1.48
   H(+) + ADP + UMP(2-) <=> uridine + ATP  (intracellular)
   KEGG R00964

31. ATP:UDP phosphotransferase, EC 2.7.4.6
   H(+) + UDP + ATP <=> UTP (3-) + ADP  (intracellular)
   Genes: xccb100_2280 or MetaCyc_GHW4_2327_MONOMER
   KEGG R00156

32. UTP:L-glutamine amido-ligase (ADP-forming), EC 6.3.4.2
   2 H(+) + CTP(3-) + ADP + L-glutamate + phosphate <=> UTP (3-) + H2O + ATP + L-glutamine zwitterion  (intracellular)
   Genes: xccb100_2562 or MetaCyc_GHW4_2620_MONOMER
   KEGG R00573

33. hydrogen-carbonate:L-glutamine amido-ligase (ADP-forming, carbamate-phosphorylating), EC 6.3.5.5
   H2O + 2 ATP + L-glutamine zwitterion + bicarbonate <=> 2 H(+) + carbamoyl phosphate(2-) + 2 ADP + L-glutamate + phosphate  (intracellular)
   Genes: xccb100_2129 or xccb100_2131 or MetaCyc_GHW4_2174_MONOMER or MetaCyc_GHW4_2176_MONOMER
   KEGG R00575

34. carbamoyl-phosphate:L-aspartate carbamoyltransferase, EC 2.1.3.2
   H(+) + N-carbamoyl-L-aspartate(2-) + phosphate <=> carbamoyl phosphate(2-) + L-aspartate(1-)  (intracellular)
   Genes: xccb100_1415 or MetaCyc_GHW4_1441_MONOMER
   KEGG R01397

35. UTP phosphohydrolase, EC 3.1.3.31, 3.1.3.8, 3.6.1.15, 3.6.1.28, 3.6.1.3, 3.6.1.39, 3.6.1.5, 3.6.1.6, 3.6.1.9, 3.6.3.44, 3.6.4.1, 3.6.4.12, 3.6.4.13, 3.6.4.2, 3.6.4.8, 3.6.4.9
   H(+) + H(+) + UDP + phosphate <=> UTP (3-) + H2O  (intracellular)
   KEGG R00159

36. 5,10-Methylenetetrahydrofolate:dUMP C-methyltransferase, EC 2.1.1.45
   (6R)-5,10-methylenetetrahydrofolate + dUMP <=> dTMP + dihydrofolate(2-)  (intracellular)
   Genes: xccb100_3564 or MetaCyc_GHW4_3647_MONOMER
   KEGG R02101

37. ATP:dTMP phosphotransferase, EC 2.7.4.12, 2.7.4.9
   dTDP + ADP <=> dTMP + ATP  (intracellular)
   Genes: xccb100_4118 or MetaCyc_GHW4_4214_MONOMER
   KEGG R02094

38. Thymidylate 5'-phosphohydrolase, EC 3.1.3.35, 3.1.3.5
   H2O + dTMP <=> thymidine + phosphate  (intracellular)
   Genes: xccb100_2553 or xccb100_2713
   KEGG R01569

39. ATP:thymidine 5'-phosphotransferase, EC 2.7.1.21
   H(+) + dTMP + ADP <=> ATP + thymidine  (intracellular)
   Genes: xccb100_4360 or MetaCyc_GHW4_4458_MONOMER
   KEGG R01567

40. deoxythymidine triphosphate:DNA deoxynucleotidyltransferase (DNA-directed), EC 2.7.7.7
   diphosphate(3-) + DNA <=> dTTP(3-) + DNA  (intracellular)
   Genes: xccb100_0002 or xccb100_1543 or xccb100_2938 or xccb100_3335 or xccb100_3359 or xccb100_3370 or xccb100_3706 or xccb100_4213
   KEGG R00378

41. ATP:dTDP phosphotransferase, EC 2.7.4.6
   H(+) + dTDP + ATP <=> dTTP(3-) + ADP  (intracellular)
   Genes: xccb100_2280 or MetaCyc_GHW4_2327_MONOMER
   KEGG R02093

42. CTP diphosphohydrolase (diphosphate-forming), EC 3.6.1.-, 3.6.1.19, 3.6.1.8
   H2O + CTP(3-) <=> H(+) + diphosphate(3-) + CMP  (intracellular)
   Genes: xccb100_1272
   KEGG R00515

43. ATP:dUDP phosphotransferase, EC 2.7.4.6
   H(+) + ATP + dUDP <=> dUTP(3-) + ADP  (intracellular)
   Genes: xccb100_2280
   KEGG R02331

44. UDP phosphohydrolase, EC 3.1.3.31, 3.6.1.15, 3.6.1.22, 3.6.1.42, 3.6.1.5, 3.6.1.6, 3.6.1.9, 3.6.4.9
   UDP + H2O <=> H(+) + UMP(2-) + phosphate  (intracellular)
   KEGG R00155

45. (S)-dihydroorotate:fumarate oxidoreductase, EC 1.3.98.1
   orotate + succinate(2-) <=> (S)-dihydroorotate + fumarate(2-)  (intracellular)
   Genes: xccb100_2477 or MetaCyc_GHW4_2531_MONOMER
   KEGG R01867

46. (S)-dihydroorotate amidohydrolase, EC 3.5.2.3
   H2O + (S)-dihydroorotate <=> H(+) + N-carbamoyl-L-aspartate(2-)  (intracellular)
   Genes: xccb100_1921 or MetaCyc_GHW4_1957_MONOMER
   KEGG R01993

47. (S)-dihydroorotate:quinone oxidoreductase, EC 1.3.5.2
   orotate + a quinol <=> a quinone + (S)-dihydroorotate  (intracellular)
   Genes: xccb100_2477
   KEGG R01868

48. (S)-dihydroorotate:NAD+ oxidoreductase, EC 1.3.1.14, 1.3.3.2, 1.3.99.11
   H(+) + NADH(2-) + orotate <=> (S)-dihydroorotate + NAD(+)  (intracellular)
   Genes: xccb100_2477 or MetaCyc_GHW4_2531_MONOMER
   KEGG R01869

49. Cytidine-5'-monophosphate phosphohydrolase, EC 3.1.3.1, 3.1.3.2, 3.1.3.5
   H2O + CMP <=> cytidine + phosphate  (intracellular)
   Genes: xccb100_2553 or xccb100_2713
   KEGG R00511

50. ATP:cytidine 5'-phosphotransferase, EC 2.7.1.-, 2.7.1.48, 2.7.1.76
   H(+) + CMP + ADP <=> ATP + cytidine  (intracellular)
   KEGG R00513

51. 3-hydroxypropionate:NADP+ oxidoreductase, EC 1.1.1.-, 1.1.1.298
   H(+) + 3-oxopropanoate + NADPH <=> NADP(+) + 3-hydroxypropanoate  (intracellular)
   Genes: xccb100_0585
   KEGG R09289

52. NADPH:oxidized-thioredoxin oxidoreductase, EC 1.6.4.5, 1.8.1.9
   H(+) + thioredoxin disulfide + NADPH <=> thioredoxin + NADP(+)  (intracellular)
   Genes: xccb100_2270 or xccb100_3261 or MetaCyc_GHW4_665_MONOMER or MetaCyc_GHW4_2317_MONOMER or MetaCyc_GHW4_3328_MONOMER
   KEGG R02016

53. 2'-Deoxyuridine 5'-diphosphate:oxidized-thioredoxin 2'-oxidoreductase, EC 1.17.4.1
   thioredoxin + UDP <=> thioredoxin disulfide + H2O + dUDP  (intracellular)
   Genes: xccb100_4177 or xccb100_4178 or MetaCyc_GHW4_4274_MONOMER or MetaCyc_GHW4_4275_MONOMER
   KEGG R02018

54. 2'-Deoxycytidine diphosphate:oxidized-thioredoxin 2'-oxidoreductase, EC 1.17.4.1
   thioredoxin + CDP <=> thioredoxin disulfide + H2O + dCDP  (intracellular)
   Genes: xccb100_4177 or xccb100_4178
   KEGG R02024

55. ATP:dCMP phosphotransferase, EC 2.7.4.14, 2.7.4.25, 2.7.4.-
   dCDP + ADP <=> dCMP(2-) + ATP  (intracellular)
   Genes: xccb100_1985 or MetaCyc_GHW4_2022_MONOMER
   KEGG R01665

56. 2'-Deoxycytidine 5'-monophosphate phosphohydrolase, EC 3.1.3.-, 3.1.3.5
   H2O + dCMP(2-) <=> 2'-deoxycytidine + phosphate  (intracellular)
   Genes: xccb100_2553 or xccb100_2713
   KEGG R01664

57. dCDP nucleotidohydrolase, EC 3.6.1.12, 3.6.1.15, 3.6.1.19, 3.6.1.6, 3.6.1.9
   H2O + dCDP <=> H(+) + dCMP(2-) + phosphate  (intracellular)
   Genes: xccb100_1985
   KEGG R01667

58. ATP:pseudouridine 5'-phosphotransferase, EC 2.7.1.83
   H(+) + pseudouridine 5'-phosphate(2-) + ADP <=> ATP + pseudouridine  (intracellular)
   KEGG R03315

59. ATP:CDP phosphotransferase, EC 2.7.4.3, 2.7.4.6
   H(+) + CDP + ATP <=> CTP(3-) + ADP  (intracellular)
   Genes: xccb100_2280 or MetaCyc_GHW4_2327_MONOMER
   KEGG R00570

60. CTP phosphohydrolase, EC 3.1.3.2, 3.1.3.8, 3.1.4.16, 3.1.4.37, 3.6.1.15, 3.6.1.28, 3.6.1.3, 3.6.1.5, 3.6.1.6, 3.6.1.9, 3.6.3.44, 3.6.4.1, 3.6.4.12, 3.6.4.13, 3.6.4.2, 3.6.4.8, 3.6.4.9
   H2O + CTP(3-) <=> H(+) + CDP + phosphate  (intracellular)
   KEGG R00569

61. ATP:CMP phosphotransferase, EC 2.7.4.14, 2.7.4.25, 2.7.4.3
   CDP + ADP <=> ATP + CMP  (intracellular)
   Genes: xccb100_1985 or MetaCyc_GHW4_2022_MONOMER
   KEGG R00512

62. CDP phosphohydrolase, EC 3.1.3.2, 3.1.3.31, 3.1.4.16, 3.1.4.37, 3.6.1.15, 3.6.1.5, 3.6.1.6, 3.6.1.9, 3.6.4.9
   H2O + CDP <=> H(+) + CMP + phosphate  (intracellular)
   KEGG R00514

Genes: xccb100_4177, xccb100_4178, MetaCyc_GHW4_4274_MONOMER, MetaCyc_GHW4_4275_MONOMER, xccb100_2925, xccb100_1985, MetaCyc_GHW4_2022_MONOMER, MetaCyc_GHW4_2987_MONOMER, xccb100_2129, xccb100_2131, MetaCyc_GHW4_2174_MONOMER, MetaCyc_GHW4_2176_MONOMER, xccb100_1415, MetaCyc_GHW4_1441_MONOMER, xccb100_1921, MetaCyc_GHW4_1957_MONOMER, xccb100_2477, MetaCyc_GHW4_2531_MONOMER, xccb100_4031, MetaCyc_GHW4_4124_MONOMER, xccb100_1653, xccb100_0936, xccb100_3435, xccb100_3465, xccb100_3466, xccb100_2280, MetaCyc_GHW4_2327_MONOMER, xccb100_1591, xccb100_2562, MetaCyc_GHW4_2620_MONOMER, xccb100_1786, MetaCyc_GHW4_1820_MONOMER, xccb100_2553, xccb100_2713, xccb100_0705, MetaCyc_GHW4_719_MONOMER, xccb100_2270, xccb100_3261, MetaCyc_GHW4_665_MONOMER, MetaCyc_GHW4_2317_MONOMER, MetaCyc_GHW4_3328_MONOMER, MetaCyc_GHW4_1617_MONOMER, xccb100_0002, xccb100_1543, xccb100_2938, xccb100_3335, xccb100_3359, xccb100_3370, xccb100_3706, xccb100_4213, xccb100_4042, xccb100_0931, MetaCyc_GHW4_4135_MONOMER, xccb100_4118, xccb100_4360, MetaCyc_GHW4_4458_MONOMER, xccb100_3564, MetaCyc_GHW4_3647_MONOMER, MetaCyc_GHW4_4214_MONOMER, xccb100_4346, MetaCyc_GHW4_4444_MONOMER, xccb100_1272, xccb100_0585, MetaCyc_GHW4_4511_MONOMER, MetaCyc_GHW4_250_MONOMER, MetaCyc_GHW4_301_MONOMER, MetaCyc_GHW4_1127_MONOMER, MetaCyc_GHW4_1224_MONOMER, MetaCyc_GHW4_1547_MONOMER, MetaCyc_GHW4_1642_MONOMER, MetaCyc_GHW4_1679_MONOMER, MetaCyc_GHW4_2434_MONOMER, MetaCyc_GHW4_2613_MONOMER, MetaCyc_GHW4_3494_MONOMER, MetaCyc_GHW4_3911_MONOMER

Subsystem: Pyrimidine metabolism